One subsystem of Ustilago Maydis Genome-Scale Metabolic Model (iAMB-RWTH-Aachen/Ustilago_maydis-GEM), a genome-scale metabolic model of Mycosarcoma maydis: 4 reactions and 3 genes.

reaction | equation | compartment | EC | gene rule | PMID
RXN-2962-S-HYDROXYMETHYLGLUTATHIONE/NADP//CPD-548/NADPH/PROTON.54. | S-hydroxymethylglutathione + NADP+ -> S-formylglutathione + NADPH + H+ | cytoplasm | 1.1.1.284 | (um10973) or (um05264) | -
S-Formylglutathione hydrolase | S-formylglutathione + H2O -> H+ + formate + glutathione | cytoplasm | 3.1.2.12 | um04430 | -
S-(hydroxymethyl)glutathione synthase | S-hydroxymethylglutathione <-> formaldehyde + glutathione | cytoplasm | 4.4.1.22 | - | -
RXN-2962-S-HYDROXYMETHYLGLUTATHIONE/NAD//CPD-548/NADH/PROTON.52. | S-hydroxymethylglutathione + NAD+ -> S-formylglutathione + NADH + H+ | cytoplasm | 1.1.1.284 | (um10973) or (um05264) | -

Subsystem: formaldehyde oxidation II (glutathione-dependent)